Pathway: Degradation of aromatic compounds - Acinetobacter baumannii BJAB0715
KEGG pathway abab01220
Organism: Acinetobacter baumannii BJAB0715 (Prokaryotes > Bacteria > other Gammaproteobacteria > Acinetobacter)
Derived from the reference map by orthology, which does not show that the pathway is active here.
Class: Pathway map

[Benzoate degradation, benzoate => catechol / methylbenzoate => methylcatechol (module M00551, complete in this genome)]
(1) Benzoate => (1R,6S)-1,6-Dihydroxycyclohexa-2,4-diene-1-carboxylate. Benzoate + NADH + H+ + Oxygen <=> (1R,6S)-1,6-Dihydroxycyclohexa-2,4-diene-1-carboxylate + NAD+ (R05621, EC 1.14.12.10). Catalysed by benzoate/toluate 1,2-dioxygenase subunit alpha: BJAB0715_01374; benzoate/toluate 1,2-dioxygenase subunit beta: BJAB0715_01373; benzoate/toluate 1,2-dioxygenase reductase component: BJAB0715_01372.
(2) (1R,6S)-1,6-Dihydroxycyclohexa-2,4-diene-1-carboxylate => Catechol. (1R,6S)-1,6-Dihydroxycyclohexa-2,4-diene-1-carboxylate + NAD+ <=> Catechol + NADH + CO2 + H+ (R00813, EC 1.3.1.25). Catalysed by dihydroxycyclohexadiene carboxylate dehydrogenase: BJAB0715_01371.
(3) New starting compound: Toluate => cis-1,2-Dihydroxy-4-methylcyclohexa-3,5-diene-1-carboxylate. Toluate + Oxygen + NADH + H+ <=> cis-1,2-Dihydroxy-4-methylcyclohexa-3,5-diene-1-carboxylate + NAD+ (R05290, EC 1.14.12.-). Catalysed by benzoate/toluate 1,2-dioxygenase subunit alpha: BJAB0715_01374; benzoate/toluate 1,2-dioxygenase subunit beta: BJAB0715_01373; benzoate/toluate 1,2-dioxygenase reductase component: BJAB0715_01372.
(4) cis-1,2-Dihydroxy-4-methylcyclohexa-3,5-diene-1-carboxylate => 4-Methylcatechol. cis-1,2-Dihydroxy-4-methylcyclohexa-3,5-diene-1-carboxylate + NAD+ <=> 4-Methylcatechol + CO2 + NADH + H+ (R05292, EC 1.3.1.67). Catalysed by dihydroxycyclohexadiene carboxylate dehydrogenase: BJAB0715_01371.
(5) New starting compound: o-Toluate => 1,2-Dihydroxy-6-methylcyclohexa-3,5-dienecarboxylate. o-Toluate + Oxygen + NADH + H+ <=> 1,2-Dihydroxy-6-methylcyclohexa-3,5-dienecarboxylate + NAD+ (R05428, EC 1.14.12.-). Catalysed by benzoate/toluate 1,2-dioxygenase subunit alpha: BJAB0715_01374; benzoate/toluate 1,2-dioxygenase subunit beta: BJAB0715_01373; benzoate/toluate 1,2-dioxygenase reductase component: BJAB0715_01372.
(6) 1,2-Dihydroxy-6-methylcyclohexa-3,5-dienecarboxylate => 2,3-Dihydroxytoluene. 1,2-Dihydroxy-6-methylcyclohexa-3,5-dienecarboxylate + NAD+ <=> 2,3-Dihydroxytoluene + NADH + CO2 + H+ (R05314, EC 1.3.1.68). Catalysed by dihydroxycyclohexadiene carboxylate dehydrogenase: BJAB0715_01371.
(7) New starting compound: m-Methylbenzoate => 1,6-Dihydroxy-5-methylcyclohexa-2,4-dienecarboxylate. m-Methylbenzoate + NADH + Oxygen + H+ <=> 1,6-Dihydroxy-5-methylcyclohexa-2,4-dienecarboxylate + NAD+ (R05665, EC 1.14.12.-). Catalysed by benzoate/toluate 1,2-dioxygenase subunit alpha: BJAB0715_01374; benzoate/toluate 1,2-dioxygenase subunit beta: BJAB0715_01373; benzoate/toluate 1,2-dioxygenase reductase component: BJAB0715_01372.
(8) 1,6-Dihydroxy-5-methylcyclohexa-2,4-dienecarboxylate => 2,3-Dihydroxytoluene. 1,6-Dihydroxy-5-methylcyclohexa-2,4-dienecarboxylate + NAD+ <=> 2,3-Dihydroxytoluene + CO2 + NADH + H+ (R05309, EC 1.3.1.-). Catalysed by dihydroxycyclohexadiene carboxylate dehydrogenase: BJAB0715_01371.

[Catechol ortho-cleavage, catechol => 3-oxoadipate (module M00568, complete in this genome)]
(1) Catechol => cis,cis-Muconate. Catechol + Oxygen <=> cis,cis-Muconate (R00817, EC 1.13.11.1). Catalysed by catechol 1,2-dioxygenase: BJAB0715_02104.
(2) cis,cis-Muconate <=> (S)-5-Oxo-2,5-dihydrofuran-2-acetate (R06989, EC 5.5.1.1). Catalysed by muconate cycloisomerase: BJAB0715_02102.
(3) (S)-5-Oxo-2,5-dihydrofuran-2-acetate <=> 2-Oxo-2,3-dihydrofuran-5-acetate (R06990, EC 5.3.3.4). Catalysed by muconolactone D-isomerase: BJAB0715_02103.
(4) 2-Oxo-2,3-dihydrofuran-5-acetate => 3-Oxoadipate. 2-Oxo-2,3-dihydrofuran-5-acetate + H2O <=> 3-Oxoadipate (R02991, EC 3.1.1.24). Catalysed by 3-oxoadipate enol-lactonase: BJAB0715_02108, BJAB0715_02145.

[Further reactions]
  trans-Cinnamate => cis-3-(3-Carboxyethenyl)-3,5-cyclohexadiene-1,2-diol. trans-Cinnamate + Oxygen + NADH + H+ <=> cis-3-(3-Carboxyethenyl)-3,5-cyclohexadiene-1,2-diol + NAD+ (R06783, EC 1.14.12.19). Catalysed by 3-phenylpropionate/trans-cinnamate dioxygenase ferredoxin reductase component: BJAB0715_01064.
  5-Carboxymethyl-2-hydroxymuconate <=> 5-Carboxy-2-oxohept-3-enedioate (R04379, EC 5.3.3.10). Catalysed by 5-carboxymethyl-2-hydroxymuconate isomerase: BJAB0715_02406.
  4-Methylcatechol => 3-Methyl-cis,cis-hexadienedioate. 4-Methylcatechol + Oxygen <=> 3-Methyl-cis,cis-hexadienedioate (R05299, EC 1.13.11.1). Catalysed by catechol 1,2-dioxygenase: BJAB0715_02104.
  3-Methyl-cis,cis-hexadienedioate <=> 3-Methylmuconolactone (R09229, EC 5.5.1.1). Catalysed by muconate cycloisomerase: BJAB0715_02102.
  Toluate => cis-1,2-Dihydroxy-4-methylcyclohexa-3,5-diene-1-carboxylate. Toluate + Oxygen + NADPH + H+ <=> cis-1,2-Dihydroxy-4-methylcyclohexa-3,5-diene-1-carboxylate + NADP+ (R05291, EC 1.14.12.-). Catalysed by benzoate/toluate 1,2-dioxygenase subunit alpha: BJAB0715_01374; benzoate/toluate 1,2-dioxygenase subunit beta: BJAB0715_01373; benzoate/toluate 1,2-dioxygenase reductase component: BJAB0715_01372.
  cis-1,2-Dihydroxy-4-methylcyclohexa-3,5-diene-1-carboxylate => 4-Methylcatechol. cis-1,2-Dihydroxy-4-methylcyclohexa-3,5-diene-1-carboxylate + NADP+ <=> 4-Methylcatechol + CO2 + NADPH + H+ (R05293, EC 1.3.1.67). Catalysed by dihydroxycyclohexadiene carboxylate dehydrogenase: BJAB0715_01371.
  3,4-Dihydroxybenzoate => 3-Carboxy-cis,cis-muconate. 3,4-Dihydroxybenzoate + Oxygen <=> 3-Carboxy-cis,cis-muconate (R01631, EC 1.13.11.3). Catalysed by protocatechuate 3,4-dioxygenase, alpha subunit: BJAB0715_02141; protocatechuate 3,4-dioxygenase, beta subunit: BJAB0715_02142.
  3-Carboxy-cis,cis-muconate => 2-Carboxy-2,5-dihydro-5-oxofuran-2-acetate. 2-Carboxy-2,5-dihydro-5-oxofuran-2-acetate <=> 3-Carboxy-cis,cis-muconate (R03307, EC 5.5.1.2). Catalysed by 3-carboxy-cis,cis-muconate cycloisomerase: BJAB0715_02146.
  2-Carboxy-2,5-dihydro-5-oxofuran-2-acetate => 2-Oxo-2,3-dihydrofuran-5-acetate. 2-Carboxy-2,5-dihydro-5-oxofuran-2-acetate <=> 2-Oxo-2,3-dihydrofuran-5-acetate + CO2 (R03470, EC 4.1.1.44). Catalysed by 4-carboxymuconolactone decarboxylase: BJAB0715_02143, BJAB0715_02738.
  4-Hydroxybenzoate => 3,4-Dihydroxybenzoate. 4-Hydroxybenzoate + Oxygen + NADPH + H+ <=> 3,4-Dihydroxybenzoate + NADP+ + H2O (R01298, EC 1.14.13.2). Catalysed by p-hydroxybenzoate 3-monooxygenase: BJAB0715_01555.
  Benzoate => (1R,6S)-1,6-Dihydroxycyclohexa-2,4-diene-1-carboxylate. Benzoate + NADPH + H+ + Oxygen <=> (1R,6S)-1,6-Dihydroxycyclohexa-2,4-diene-1-carboxylate + NADP+ (R05622, EC 1.14.12.10). Catalysed by benzoate/toluate 1,2-dioxygenase subunit alpha: BJAB0715_01374; benzoate/toluate 1,2-dioxygenase subunit beta: BJAB0715_01373; benzoate/toluate 1,2-dioxygenase reductase component: BJAB0715_01372.
  Phenylpropanoate => cis-3-(Carboxy-ethyl)-3,5-cyclo-hexadiene-1,2-diol. Phenylpropanoate + Oxygen + NADH + H+ <=> cis-3-(Carboxy-ethyl)-3,5-cyclo-hexadiene-1,2-diol + NAD+ (R06782, EC 1.14.12.19). Catalysed by 3-phenylpropionate/trans-cinnamate dioxygenase ferredoxin reductase component: BJAB0715_01064.
  1-Hydroxymethylnaphthalene => 1-Naphthaldehyde. 1-Hydroxymethylnaphthalene + NAD+ <=> 1-Naphthaldehyde + NADH + H+ (R06917, EC 1.1.1.1). Catalysed by S-(hydroxymethyl)glutathione dehydrogenase / alcohol dehydrogenase: BJAB0715_01996; alcohol dehydrogenase: BJAB0715_02408.
  (2-Naphthyl)methanol => 2-Naphthaldehyde. (2-Naphthyl)methanol + NAD+ <=> 2-Naphthaldehyde + NADH + H+ (R06927, EC 1.1.1.1). Catalysed by S-(hydroxymethyl)glutathione dehydrogenase / alcohol dehydrogenase: BJAB0715_01996; alcohol dehydrogenase: BJAB0715_02408.
  2-Fluorobenzoate => 6-Fluorocyclohexadiene-cis,cis-1,2-diol-1-carboxylate. 2-Fluorobenzoate + NADH + H+ + Oxygen <=> 6-Fluorocyclohexadiene-cis,cis-1,2-diol-1-carboxylate + NAD+ (R08101, EC 1.14.12.10). Catalysed by benzoate/toluate 1,2-dioxygenase subunit alpha: BJAB0715_01374; benzoate/toluate 1,2-dioxygenase subunit beta: BJAB0715_01373; benzoate/toluate 1,2-dioxygenase reductase component: BJAB0715_01372.
  3-Fluorobenzoate => 5-Fluorocyclohexadiene-cis,cis-1,2-diol-1-carboxylate. 3-Fluorobenzoate + NADH + H+ + Oxygen <=> 5-Fluorocyclohexadiene-cis,cis-1,2-diol-1-carboxylate + NAD+ (R08109, EC 1.14.12.10). Catalysed by benzoate/toluate 1,2-dioxygenase subunit alpha: BJAB0715_01374; benzoate/toluate 1,2-dioxygenase subunit beta: BJAB0715_01373; benzoate/toluate 1,2-dioxygenase reductase component: BJAB0715_01372.
  5-Fluorocyclohexadiene-cis,cis-1,2-diol-1-carboxylate => 4-Fluorocatechol. 5-Fluorocyclohexadiene-cis,cis-1,2-diol-1-carboxylate + NAD+ <=> 4-Fluorocatechol + NADH + CO2 + H+ (R08112, EC 1.3.1.25). Catalysed by dihydroxycyclohexadiene carboxylate dehydrogenase: BJAB0715_01371.
  4-Fluorobenzoate => 4-Fluorocyclohexadiene-cis,cis-1,2-diol-1-carboxylate. 4-Fluorobenzoate + NADH + H+ + Oxygen <=> 4-Fluorocyclohexadiene-cis,cis-1,2-diol-1-carboxylate + NAD+ (R08110, EC 1.14.12.10). Catalysed by benzoate/toluate 1,2-dioxygenase subunit alpha: BJAB0715_01374; benzoate/toluate 1,2-dioxygenase subunit beta: BJAB0715_01373; benzoate/toluate 1,2-dioxygenase reductase component: BJAB0715_01372.
  4-Fluorocyclohexadiene-cis,cis-1,2-diol-1-carboxylate => 4-Fluorocatechol. 4-Fluorocyclohexadiene-cis,cis-1,2-diol-1-carboxylate + NAD+ <=> 4-Fluorocatechol + NADH + CO2 + H+ (R08113, EC 1.3.1.25). Catalysed by dihydroxycyclohexadiene carboxylate dehydrogenase: BJAB0715_01371.

[Modules complete in this genome]
  Benzoate degradation, benzoate => catechol / methylbenzoate => methylcatechol (M00551)
  Catechol ortho-cleavage, catechol => 3-oxoadipate (M00568)
